Arginine biosynthesis - Haemophilus influenzae R2846 (nontypeable)
KEGG pathway hie00220
Organism: Haemophilus influenzae R2846 (nontypeable) (Prokaryotes > Bacteria > other Gammaproteobacteria > Haemophilus)
The steps and any description are KEGG's general ones. This genome's genes are matched to them by orthology.
Class: Metabolism > Amino acid metabolism

Arginine biosynthesis, ornithine => arginine (module M00844, complete in this genome)
Step 1: Carbamoyl phosphate + L-Ornithine => L-Citrulline. Carbamoyl phosphate + L-Ornithine <=> Orthophosphate + L-Citrulline (R01398, EC 2.1.3.3). Catalysed by ornithine carbamoyltransferase: otc (R2846_1737).
Step 2: L-Citrulline + L-Aspartate => N-(L-Arginino)succinate. ATP + L-Citrulline + L-Aspartate <=> AMP + Diphosphate + N-(L-Arginino)succinate (R01954, EC 6.3.4.5). Catalysed by argininosuccinate synthase: argG (R2846_0667).
Step 3: N-(L-Arginino)succinate => L-Arginine + Fumarate. N-(L-Arginino)succinate <=> Fumarate + L-Arginine (R01086, EC 4.3.2.1). Catalysed by argininosuccinate lyase: argH (R2846_1516).

Further reactions
  Ammonia => L-Glutamine. ATP + L-Glutamate + Ammonia <=> ADP + Orthophosphate + L-Glutamine (R00253, EC 6.3.1.2). Catalysed by glutamine synthetase: glnA (R2846_1452).
  Ammonia <=> Carbamoyl phosphate. ATP + Ammonia + HCO3- <=> ADP + Carbamoyl phosphate + H2O (R00150, EC 2.7.2.2). Catalysed by carbamate kinase: arcC (R2846_1738).
  L-Glutamate <=> Ammonia. L-Glutamate + NADP+ + H2O <=> 2-Oxoglutarate + Ammonia + NADPH + H+ (R00248, EC 1.4.1.4). Catalysed by glutamate dehydrogenase (NADP+): gdhA (R2846_0449).
  Urea => Ammonia + HCO3-. Urea + 2 H2O <=> HCO3- + 2 Ammonia (R13420, EC 3.5.1.5). Catalysed by urease subunit alpha: ureC (R2846_0046); urease subunit beta: ureB (R2846_0045); urease subunit gamma: ureA (R2846_0044).
  2-Oxoglutarate => L-Glutamate. L-Alanine + 2-Oxoglutarate <=> Pyruvate + L-Glutamate (R00258, EC 2.6.1.2). Catalysed by alanine-synthesizing transaminase: yfbQ (R2846_0295).
  2-Oxoglutarate => L-Glutamate. L-Aspartate + 2-Oxoglutarate <=> Oxaloacetate + L-Glutamate (R00355, EC 2.6.1.1). Catalysed by aspartate aminotransferase: aspC (R2846_1093).

Modules complete in this genome
  Arginine biosynthesis, ornithine => arginine (M00844)
